Path2Models BMID000000141939: alpha-Linolenic acid metabolism
Organism: Actinosynnema mirum (strain ATCC 29888 / DSM 43827 / NBRC 14064 / IMRU 3971)
10 reactions and 24 genes.
The model assigns no subsystems; reactions are grouped by the KEGG pathway of their KEGG reaction, so a group may be only a fragment of its pathway. Arrows are two-way because the pipeline did not curate directions.

1. R07899 (MNXR17658_i), EC 2.3.1.16
   CoA + OPC4-3-ketoacyl-CoA <-> acetyl-CoA(4-) + jasmonoyl-CoA  (intracellular)
   Genes: Amir_1544 or MetaCyc_GH7R_719_MONOMER or MetaCyc_GH7R_1584_MONOMER or MetaCyc_GH7R_4425_MONOMER

2. R07895 (MNXR17654_i), EC 2.3.1.16
   CoA + OPC6-3-ketoacyl-CoA <-> acetyl-CoA(4-) + OPC4-CoA  (intracellular)
   Genes: Amir_1544 or MetaCyc_GH7R_719_MONOMER or MetaCyc_GH7R_1584_MONOMER or MetaCyc_GH7R_4425_MONOMER

3. R07891 (MNXR17650_i), EC 2.3.1.16
   CoA + OPC8-3-ketoacyl-CoA <-> acetyl-CoA(4-) + OPC6-CoA  (intracellular)
   Genes: Amir_1544 or MetaCyc_GH7R_719_MONOMER or MetaCyc_GH7R_1584_MONOMER or MetaCyc_GH7R_4425_MONOMER

4. R07890 (MNXR17649_i), EC 1.1.1.211, 1.1.1.35
   H(+) + NADH(2-) + OPC8-3-ketoacyl-CoA <-> OPC8-3-hydroxyacyl-CoA + NAD(+)  (intracellular)
   Genes: MetaCyc_GH7R_627_MONOMER or MetaCyc_GH7R_1583_MONOMER or MetaCyc_GH7R_3232_MONOMER or MetaCyc_GH7R_3326_MONOMER or MetaCyc_GH7R_4426_MONOMER or MetaCyc_GH7R_5731_MONOMER

5. R07889 (MNXR17648_i), EC 4.2.1.17, 4.2.1.74
   H2O + OPC8-trans-2-enoyl-CoA <-> OPC8-3-hydroxyacyl-CoA  (intracellular)
   Genes: MetaCyc_GH7R_806_MONOMER or MetaCyc_GH7R_1258_MONOMER or MetaCyc_GH7R_1797_MONOMER or MetaCyc_GH7R_1806_MONOMER or MetaCyc_GH7R_3212_MONOMER or MetaCyc_GH7R_5187_MONOMER or MetaCyc_GH7R_5347_MONOMER or MetaCyc_GH7R_5369_MONOMER or MetaCyc_GH7R_5378_MONOMER or MetaCyc_GH7R_6130_MONOMER or MetaCyc_GH7R_6192_MONOMER or MetaCyc_GH7R_6292_MONOMER or MetaCyc_GH7R_6734_MONOMER

6. R07894 (MNXR17653_i), EC 1.1.1.211, 1.1.1.35
   H(+) + NADH(2-) + OPC6-3-ketoacyl-CoA <-> OPC6-3-hydroxyacyl-CoA + NAD(+)  (intracellular)
   Genes: MetaCyc_GH7R_627_MONOMER or MetaCyc_GH7R_1583_MONOMER or MetaCyc_GH7R_3232_MONOMER or MetaCyc_GH7R_3326_MONOMER or MetaCyc_GH7R_4426_MONOMER or MetaCyc_GH7R_5731_MONOMER

7. R07893 (MNXR17652_i), EC 4.2.1.17, 4.2.1.74
   H2O + OPC6-trans-2-enoyl-CoA <-> OPC6-3-hydroxyacyl-CoA  (intracellular)
   Genes: MetaCyc_GH7R_806_MONOMER or MetaCyc_GH7R_1258_MONOMER or MetaCyc_GH7R_1797_MONOMER or MetaCyc_GH7R_1806_MONOMER or MetaCyc_GH7R_3212_MONOMER or MetaCyc_GH7R_5187_MONOMER or MetaCyc_GH7R_5347_MONOMER or MetaCyc_GH7R_5369_MONOMER or MetaCyc_GH7R_5378_MONOMER or MetaCyc_GH7R_6130_MONOMER or MetaCyc_GH7R_6192_MONOMER or MetaCyc_GH7R_6292_MONOMER or MetaCyc_GH7R_6734_MONOMER

8. R07898 (MNXR17657_i), EC 1.1.1.211, 1.1.1.35
   H(+) + NADH(2-) + OPC4-3-ketoacyl-CoA <-> OPC4-3-hydroxyacyl-CoA + NAD(+)  (intracellular)
   Genes: MetaCyc_GH7R_627_MONOMER or MetaCyc_GH7R_1583_MONOMER or MetaCyc_GH7R_3232_MONOMER or MetaCyc_GH7R_3326_MONOMER or MetaCyc_GH7R_4426_MONOMER or MetaCyc_GH7R_5731_MONOMER

9. R07897 (MNXR17656_i), EC 4.2.1.17, 4.2.1.74
   H2O + OPC4-trans-2-enoyl-CoA <-> OPC4-3-hydroxyacyl-CoA  (intracellular)
   Genes: MetaCyc_GH7R_806_MONOMER or MetaCyc_GH7R_1258_MONOMER or MetaCyc_GH7R_1797_MONOMER or MetaCyc_GH7R_1806_MONOMER or MetaCyc_GH7R_3212_MONOMER or MetaCyc_GH7R_5187_MONOMER or MetaCyc_GH7R_5347_MONOMER or MetaCyc_GH7R_5369_MONOMER or MetaCyc_GH7R_5378_MONOMER or MetaCyc_GH7R_6130_MONOMER or MetaCyc_GH7R_6192_MONOMER or MetaCyc_GH7R_6292_MONOMER or MetaCyc_GH7R_6734_MONOMER

10. R07859 (MNXR48832_i), EC 3.1.1.4
   alpha-linolenate + 1-acylglycerophosphocholine <-> a 1,2-diacyl-sn-glycero-3-phosphocholine + H2O  (intracellular)
   Genes: MetaCyc_GH7R_5865_MONOMER

Genes: Amir_1544, MetaCyc_GH7R_719_MONOMER, MetaCyc_GH7R_1584_MONOMER, MetaCyc_GH7R_4425_MONOMER, MetaCyc_GH7R_627_MONOMER, MetaCyc_GH7R_1583_MONOMER, MetaCyc_GH7R_3232_MONOMER, MetaCyc_GH7R_3326_MONOMER, MetaCyc_GH7R_4426_MONOMER, MetaCyc_GH7R_5731_MONOMER, MetaCyc_GH7R_806_MONOMER, MetaCyc_GH7R_1258_MONOMER, MetaCyc_GH7R_1797_MONOMER, MetaCyc_GH7R_1806_MONOMER, MetaCyc_GH7R_3212_MONOMER, MetaCyc_GH7R_5187_MONOMER, MetaCyc_GH7R_5347_MONOMER, MetaCyc_GH7R_5369_MONOMER, MetaCyc_GH7R_5378_MONOMER, MetaCyc_GH7R_6130_MONOMER, MetaCyc_GH7R_6192_MONOMER, MetaCyc_GH7R_6292_MONOMER, MetaCyc_GH7R_6734_MONOMER, MetaCyc_GH7R_5865_MONOMER